1261057.4 (emmamglass/bacterialvaginosis_interactions): Citrate cycle (TCA cycle)
Organism: Gardnerella vaginalis JCP7275
3 reactions and 3 genes.
The model file names no subsystems; reactions are grouped by the subsystem or pathway that their identifiers have in BiGG, VMH, KEGG or MetaCyc, so a group may be only a fragment of its pathway.
The model names genes by KEGG entries, such as gvh:HMPREF9231_0611. These are probably homologs, not this organism's own genes.

1. Complex_II (rxn30643_c), EC 1.3.5.1
   Succinate + Q ⇌ Fumarate + QH2  (cytosol)
   Genes: gvh:HMPREF9231_0611 or gvg:HMPREF0421_20564

2. Fumarate Hydratase (rxn33856_c), EC 4.2.1.2
   L-Malate ⇌ H2O + Fumarate  (cytosol)
   Genes: ccv:CCV52592_0433

3. Acetyl-Coa:Oxaloacetate C-Acetyltransferase [(Pro-S)-Carboxymethyl-Forming, Adp-Phosphorylating] (rxn00257_c), EC 2.3.3.8
   ATP + CoA + Citrate ⇌ ADP + Phosphate + Acetyl-CoA + Oxaloacetate  (cytosol)